One subsystem of AGORA2 Acinetobacter baumannii AB 2008 23 01 01 7, a genome-scale metabolic model of Acinetobacter baumannii AB 2008 23 01 01 7, version 2.01: 8 reactions and 10 genes.

1. Acetoacetyl Coenzyme A:Acetate Coa-Transferase, EC 6.2.1.16
   Acetoacetate + ATP + CoA -> Acetoacetyl-CoA + AMP + Diphosphate  (cytosol)
   Genes: (B757_RS0105105 or B757_RS0103080) or ((B757_RS0105105 or B757_RS0103080 or B757_RS0102070) and unknown gene)

2. Acetate Coenzyme A Ligase (ADP-Forming), EC 6.2.1.13
   ATP + CoA + Propionate -> ADP + phosphate + Propanoyl-CoA  (cytosol)
   Genes: B757_RS0104085 and unknown gene

3. 2-Methylcitrate Synthase, EC 2.3.3.5
   H2O + Oxaloacetate + Propanoyl-CoA -> 2-methylcitrate(3-) + CoA + H+  (cytosol)
   Genes: B757_RS0106530

4. 2-methylcitrate dehydratase, EC 4.2.1.79
   2-methylcitrate(3-) -> (Z)-but-2-ene-1,2,3-tricarboxylate + H2O  (cytosol)
   Genes: B757_RS0106525

5. 2-Methylisocitrate Dehydratase, EC 4.2.1.99
   (Z)-but-2-ene-1,2,3-tricarboxylate + H2O <-> (2S,3R)-3-hydroxybutane-1,2,3-tricarboxylate  (cytosol)
   Genes: B757_RS0109545

6. methylisocitrate lyase, EC 4.1.3.30
   (2S,3R)-3-hydroxybutane-1,2,3-tricarboxylate <-> Pyruvate + Succinate  (cytosol)
   Genes: B757_RS0106535

7. Phosphate acetyltransferase, EC 2.3.1.8
   phosphate + Propanoyl-CoA -> CoA + Propanoyl phosphate  (cytosol)
   Genes: B757_RS0103500

8. Propionate kinase, EC 2.7.2.1
   ADP + Propanoyl phosphate <-> ATP + Propionate  (cytosol)
   Genes: B757_RS0103505

Genes: B757_RS0105105, B757_RS0103080, B757_RS0102070, B757_RS0104085, B757_RS0106525, B757_RS0106535, B757_RS0106530, B757_RS0109545, B757_RS0103505, B757_RS0103500

Subsystem: Propanoate metabolism